One subsystem of 2702.474 (emmamglass/bacterialvaginosis_interactions), a genome-scale metabolic model of Gardnerella vaginalis: 3 reactions and 4 genes.
The model file names no subsystems; reactions are grouped by the subsystem or pathway that their identifiers have in BiGG, VMH, KEGG or MetaCyc, so a group may be only a fragment of its pathway.
Identifiers like gva:HMPREF0424_0867 are KEGG genes, often of other species, which seem to stand in for this genome's matching genes.

1. Complex_II, EC 1.3.5.1
   Succinate + Q <=> Fumarate + QH2  (cytosol)
   Genes: gva:HMPREF0424_0867 or gva:HMPREF0424_0636

2. Fumarate Hydratase, EC 4.2.1.2
   L-Malate <=> H2O + Fumarate  (cytosol)
   Genes: ccv:CCV52592_0433

3. Malate Dehydrogenase (Nad), EC 1.1.1.299, 1.1.1.37
   NAD + L-Malate <=> NADH + Oxaloacetate + H+  (cytosol)
   Genes: gva:HMPREF0424_0584

Subsystem: Citrate cycle (TCA cycle)